One subsystem of AGORA2 Salmonella enterica subsp enterica serovar Enteritidis str 640631, a genome-scale metabolic model of Salmonella enterica subsp enterica serovar Enteritidis str 640631, version 2.01: 13 reactions and 21 genes.

- S-Alkyl-L-cysteine S-oxide ⇌ 2-aminoacrylic acid + Alkyl sulfenate in the cytosol. S-Alkyl-L-cysteine S-oxide alkyl-sulfenate-lyase, encoded by SEEE0631_RS44995 or WP_000130274.1.
- Menaquinol 8 + Phosphoadenosine phosphosulfate → 2 proton + Menaquinone 8 + adenosine 3,5-bismonophosphate(4-) + Sulfite in the cytosol. Adenosine phosphosulfate reductase (Menaquinol) (EC 1.8.4.8), encoded by 887066.3.4275_12.peg.
- alpha-D-Glucosyl-1,6-alpha-D-glucosyl-1,6-alpha-D-glucosyl-1,3-1-O- alkyl-2-O-acylglycerol + Phosphoadenosine phosphosulfate ⇌ 6-Sulfo-alpha-D-glucosyl-1,6-alpha-D-glucosyl-1,6-alpha-D-glucosyl- 1,3-1-O-alkyl-2-O-acylglycerol + proton + adenosine 3,5-bismonophosphate(4-) in the cytosol. 3-Phosphoadenylylsulfate:triglucosyl-1-O-alkyl-2-O-acylglycerol 6-sulfotransferase, encoded by WP_000899631.1 or WP_000460259.1.
- 5 proton + 3 Nicotinamide adenine dinucleotide phosphate - reduced + Sulfite → 3 Water + Hydrogen sulfide + 3 Nicotinamide adenine dinucleotide phosphate in the cytosol. sulfite reductase (NADPH2) (EC 1.8.1.2), encoded by 887066.3.4276_14.peg or 887066.3.4277_15.peg.
- 2 Reduced glutathione + thiosulfate(2-) ⇌ Oxidized glutathione + Hydrogen sulfide + Sulfite in the cytosol. Thiosulfate thiol sulfurtransferase, encoded by WP_000143859.1. MetaNetX MNXR84885.
- hydrogen cyanide + thiosulfate(2-) ⇌ proton + Sulfite + thiocyanate in the cytosol. Thiosulfate Sulfurtransferase (EC 2.8.1.1), encoded by SEEE0631_RS38110. MetaNetX MNXR68599.
- 2 Aryl thiol + Hydroperoxide ⇌ Water + alcohol + Oxidized thiol-containing reductant (R-S-S-R) in the cytosol. thiol-containing-reductant:hydroperoxide oxidoreductase, encoded by WP_001068686.1 or WP_000152297.1.
- Acetoacetate + Coenzyme M + Nicotinamide adenine dinucleotide phosphate ⇌ Carbon dioxide + Nicotinamide adenine dinucleotide phosphate - reduced + 2-(2-Oxopropylthio)ethanesulfonate in the cytosol. 2-mercaptoethanesulfonate,acetoacetate:NADP+ oxidoreductase, encoded by WP_000537407.1.
- Water + S-Methyl-3-phospho-1-thio-D-glycerate ⇌ proton + S-Methyl-1-thio-D-glycerate + hydrogenphosphate in the cytosol. S-Methyl-3-phospho-1-thio-D-glycerate phosphohydrolase, encoded by WP_000359649.1 or SEEE0631_RS37900.
- hydrogenphosphate + Sulfoacetaldehyde → Acetyl phosphate + proton + Sulfite in the cytosol. Sulfoacetaldehyde acetyltransferase (EC 2.3.3.15), encoded by WP_000132748.1 or SEEE0631_RS41110.
- ATP + GTP + Water + sulfate → 5-adenylyl sulfate(2-) + GDP + hydrogenphosphate + Diphosphate in the cytosol. Sulfate adenyltransferase (EC 2.7.7.4), encoded by SEEE0631_RS43835 and (SEEE0631_RS43840 or WP_000372384.1). MetaNetX MNXR69878.
- Water + Phosphoadenosine phosphosulfate + Reduced thioredoxin → AMP + 2 proton + hydrogenphosphate + Sulfite + Oxidized thioredoxin in the cytosol. AMP,sulfite:thioredoxin-disulfide oxidoreductase(adenosine-5-phosphosulfate-forming) (EC 1.8.4.10), encoded by unknown gene and SEEE0631_RS43895. MetaNetX MNXR81713.
- proton + Nicotinamide adenine dinucleotide phosphate - reduced + Oxidized thioredoxin ⇌ Nicotinamide adenine dinucleotide phosphate + Reduced thioredoxin in the cytosol. Thioredoxin reductase (EC 1.8.1.9), encoded by SEEE0631_RS33820. MetaNetX MNXR84310.

Genes: SEEE0631_RS44995, WP_000130274.1, 887066.3.4275_12.peg, WP_001068686.1, WP_000152297.1, WP_000537407.1, WP_000359649.1, SEEE0631_RS37900, SEEE0631_RS43895, WP_000132748.1, SEEE0631_RS41110, SEEE0631_RS43835, SEEE0631_RS43840, WP_000372384.1, 887066.3.4276_14.peg, 887066.3.4277_15.peg, WP_000899631.1, WP_000460259.1, SEEE0631_RS38110, SEEE0631_RS33820, WP_000143859.1

Subsystem: Sulfur metabolism